Glycerophospholipid metabolism in Actinomyces massiliensis 4401292
Subsystem of AGORA2 Actinomyces massiliensis 4401292, a genome-scale metabolic model of Actinomyces massiliensis 4401292, version 2.01. It holds 125 reactions and 20 genes.

1. 1-tetradecanoyl-sn-glycerol 3-phosphate O-acyltransferase (n-C12:0), EC 2.3.1.51
   1-acyl-sn-glycerol 3-phosphate(2-) + Dodecanoyl-ACP (n-C12:0ACP) -> acyl carrier protein + 1,2-didodecanoyl-sn-glycerol 3-phosphate  (cytosol)
   Genes: W5W_RS0111100 or W5W_RS0108230 or W5W_RS0110590

2. 2-methylbutanoyl-CoA[acyl-carrier-protein] transferase, EC 2.3.1.180
   2-methylbutanoyl-CoA(4-) + acyl carrier protein <-> 2-methylbutanoyl-ACP,2-methylbutyryl-ACP + Coenzyme A  (cytosol)
   Genes: W5W_RS15525

3. 14-methyl-hexa-decanoyl-ACP[acyl-carrier-protein] transferase, EC 2.3.1.180
   14-methyl-hexa-decanoyl-ACP + Coenzyme A <-> acyl carrier protein + fa12coa,Anteiso-C17:0 CoA Anteisoheptadecanoyl-CoA  (cytosol)
   Genes: W5W_RS15525

4. 12-methyl-tetra-decanoyl-ACP[acyl-carrier-protein] transferase, EC 2.3.1.180
   12-methyl-tetra-decanoyl-ACP + Coenzyme A <-> acyl carrier protein + fa4coa,Anteiso-C15:0 CoA Anteisopentadecanoyl-CoA  (cytosol)
   Genes: W5W_RS15525

5. 2-methylpropionyl-CoA[acyl-carrier-protein] transferase, EC 2.3.1.180
   acyl carrier protein + isobutyryl-CoA(4-) <-> 2-methylpropionyl-ACP,isobutyryl-ACP + Coenzyme A  (cytosol)
   Genes: W5W_RS15525

6. 14-methyl-pentadecanoyl-ACP[acyl-carrier-protein] transferase, EC 2.3.1.180
   14-methyl-pentadecanoyl-ACP + Coenzyme A <-> acyl carrier protein + fa6coa,Iso-C16:0 CoA Isohexadecanoyl-CoA  (cytosol)
   Genes: W5W_RS15525

7. 15-methyl-hexa-decanoyl-ACP[acyl-carrier-protein] transferase, EC 2.3.1.180
   15-methyl-hexa-decanoyl-ACP + Coenzyme A <-> acyl carrier protein + fa11coa, Iso-C17:0 CoA Isoheptadecanoyl-CoA  (cytosol)
   Genes: W5W_RS15525

8. 13-methyl-tetra-decanoyl-ACP[acyl-carrier-protein] transferase, EC 2.3.1.180
   13-methyl-tetra-decanoyl-ACP + Coenzyme A <-> acyl carrier protein + fa3coa,Iso-C15:0 CoA Isopentadecanoyl-CoA  (cytosol)
   Genes: W5W_RS15525

9. 12-methyl-tridecanoyl-ACP[acyl-carrier-protein] transferase, EC 2.3.1.180
   12-methyl-tridecanoyl-ACP + Coenzyme A <-> acyl carrier protein + fa1coa,Iso-C14:0 CoA Isotetradecanoyl-CoA  (cytosol)
   Genes: W5W_RS15525

10. 3-methylbutanoyl-CoA[acyl-carrier-protein] transferase, EC 2.3.1.180
   acyl carrier protein + Isovaleryl-CoA <-> 3-methylbutanoyl-ACP,isovaleryl-ACP + Coenzyme A  (cytosol)
   Genes: W5W_RS15525

11. hexadecanoyl-ACP[acyl-carrier-protein] transferase, EC 2.3.1.180
   Coenzyme A + Palmitoyl-ACP (n-C16:0ACP) <-> acyl carrier protein + Palmitoyl-CoA (n-C16:0CoA)  (cytosol)
   Genes: W5W_RS15525

12. stearyl-ACP[acyl-carrier-protein] transferase, EC 2.3.1.180
   Coenzyme A + Octadecanoyl-ACP (n-C18:0ACP) <-> acyl carrier protein + Stearoyl-CoA (n-C18:0CoA)  (cytosol)
   Genes: W5W_RS15525

13. tetradecanoyl-ACP[acyl-carrier-protein] transferase, EC 2.3.1.180
   Coenzyme A + Myristoyl-ACP (n-C14:0ACP) <-> acyl carrier protein + Tetradecanoyl-CoA (n-C14:0CoA)  (cytosol)
   Genes: W5W_RS15525

14. myristoyl-1-acylglycerol-3-phosphate O-acyltransferase, EC 2.3.1.51
   1-tetradecanoyl-sn-glycerol 3-phosphate + Tetradecanoyl-CoA (n-C14:0CoA) -> Coenzyme A + 1,2-ditetradecanoyl-sn-glycerol 3-phosphate  (cytosol)
   Genes: W5W_RS0111100 or W5W_RS0108230 or W5W_RS0110590

15. CDP-diacylglycerol synthetase (n-C14:0), EC 2.7.7.41
   CTP + proton + 1,2-ditetradecanoyl-sn-glycerol 3-phosphate -> CDP-1,2-ditetradecanoylglycerol + Diphosphate  (cytosol)
   Genes: W5W_RS0108235 or W5W_RS0107635

16. Phosphatidylglycerol synthase (n-C14:0), EC 2.7.8.5
   CDP-1,2-ditetradecanoylglycerol + Glycerol 3-phosphate -> CMP + proton + Phosphatidylglycerophosphate (ditetradecanoyl, n-C14:0)  (cytosol)
   Genes: W5W_RS0108240 or W5W_RS0111290 or W5W_RS0109250

17. stearoyl-1-acylglycerol-3-phosphate O-acyltransferase, EC 2.3.1.51
   1-octadecanoyl-sn-glycerol 3-phosphate + Stearoyl-CoA (n-C18:0CoA) -> Coenzyme A + 1,2-dioctadecanoyl-sn-glycerol 3-phosphate  (cytosol)
   Genes: W5W_RS0110590 or W5W_RS0111100 or W5W_RS0108230

18. CDP-diacylglycerol synthetase (n-C18:0), EC 2.7.7.41
   CTP + proton + 1,2-dioctadecanoyl-sn-glycerol 3-phosphate -> CDP-1,2-dioctadecanoylglycerol + Diphosphate  (cytosol)
   Genes: W5W_RS0108235 or W5W_RS0107635

19. Phosphatidylglycerol synthase (n-C18:0), EC 2.7.8.5
   CDP-1,2-dioctadecanoylglycerol + Glycerol 3-phosphate -> CMP + proton + Phosphatidylglycerophosphate (dioctadecanoyl, n-C18:0)  (cytosol)
   Genes: W5W_RS0111290 or W5W_RS0108240 or W5W_RS0109250

20. phosphatidylglycerol phosphate phosphatase (n-C18:0), EC 3.1.3.27
   Water + Phosphatidylglycerophosphate (dioctadecanoyl, n-C18:0) -> Phosphatidylglycerol (dioctadecanoyl, n-C18:0) + hydrogenphosphate  (cytosol)

21. stearoyl-cardiolipin synthase, EC 2.7.8.-
   2 Phosphatidylglycerol (dioctadecanoyl, n-C18:0) <-> cardiolipin (tetraoctadecanoyl, n-C18:0) + Glycerol  (cytosol)
   Genes: W5W_RS0100475

22. myristoyl-cardiolipin synthase, EC 2.7.8.-
   2 Phosphatidylglycerol (ditetradecanoyl, n-C14:0) <-> cardiolipin (tetratetradecanoyl, n-C14:0) + Glycerol  (cytosol)
   Genes: W5W_RS0100475

23. palmitoyl-cardiolipin synthase, EC 2.7.8.-
   2 Phosphatidylglycerol (dihexadecanoyl, n-C16:0) <-> cardiolipin (tetrahexadecanoyl, n-C16:0) + Glycerol  (cytosol)
   Genes: W5W_RS0100475

24. anteisopentadecanoyl-cardiolipin synthase, EC 2.7.8.-
   2 Phosphatidylglycerol (12-methyl-tetradecanoyl, anteiso-C15) <-> cardiolipin (12-methyl-tetradecanoyl, anteiso-C15) + Glycerol  (cytosol)
   Genes: W5W_RS0100475

25. anteisoheptadecanoyl-cardiolipin synthase, EC 2.7.8.-
   2 Phosphatidylglycerol (14-methyl-hexadecanoyl, anteiso-C17) <-> cardiolipin (14-methyl-hexadecanoyl, anteiso-C17) + Glycerol  (cytosol)
   Genes: W5W_RS0100475

26. isotetradecanoyl-cardiolipin synthase, EC 2.7.8.-
   2 Phosphatidylglycerol (12-methyltridecanoyl, iso-C14) <-> cardiolipin (12-methyl-tridecanoyl, iso-C14) + Glycerol  (cytosol)
   Genes: W5W_RS0100475

27. isopentadecanoyl-cardiolipin synthase, EC 2.7.8.-
   2 Phosphatidylglycerol (13-methyltetradecanoyl, iso-C15) <-> cardiolipin (13-methyl-tetradecanoyl, iso-C15) + Glycerol  (cytosol)
   Genes: W5W_RS0100475

28. isohexadecanoyl-cardiolipin synthase, EC 2.7.8.-
   2 Phosphatidylglycerol (14-methylpentadecanoyl, iso-C16) <-> cardiolipin (14-methyl-pentadecanoyl, iso-C16) + Glycerol  (cytosol)
   Genes: W5W_RS0100475

29. isoheptadecanoyl-cardiolipin synthase, EC 2.7.8.-
   2 Phosphatidylglycerol (15-methyl-hexadecanoyl, iso-C17) <-> cardiolipin (15-methyl-hexadecanoyl, iso-C17) + Glycerol  (cytosol)
   Genes: W5W_RS0100475

30. Glycerol Kinase, EC 2.7.1.30
   ATP + Glycerol -> ADP + Glycerol 3-phosphate + proton  (cytosol)
   Genes: W5W_RS0105320

31. glycerol-3-phosphate acyltransferase (C18:0), EC 2.3.1.15
   Glycerol 3-phosphate + Octadecanoyl-ACP (n-C18:0ACP) -> 1-octadecanoyl-sn-glycerol 3-phosphate + acyl carrier protein  (cytosol)

32. 1-octadecanoyl-sn-glycerol 3-phosphate O-acyltransferase (n-C18:0), EC 2.3.1.51
   1-octadecanoyl-sn-glycerol 3-phosphate + Octadecanoyl-ACP (n-C18:0ACP) -> acyl carrier protein + 1,2-dioctadecanoyl-sn-glycerol 3-phosphate  (cytosol)
   Genes: W5W_RS0108230 or W5W_RS0111100 or W5W_RS0110590

33. Lysophospholipase L1 (2-acylglycerophosphotidate, n-C18:0), EC 3.1.1.5
   1-octadecanoyl-sn-glycerol 3-phosphate + Water -> Glycerol 3-phosphate + proton + octadecanoate (n-C18:0)  (cytosol)
   Genes: W5W_RS0112440 or W5W_RS0104925 or W5W_RS0100025 or W5W_RS0101665

34. anteisoheptadecanoyl-glycerol-3-phosphate O-acyltransferase, EC 2.3.1.15
   fa12coa,Anteiso-C17:0 CoA Anteisoheptadecanoyl-CoA + Glycerol 3-phosphate -> 1-anteisoheptadecanoyl-sn-glycerol 3-phosphate (14-methyl-hexadecanoyl, anteiso-C17) + Coenzyme A  (cytosol)

35. anteisoheptadecanoyl-1-acylglycerol-3-phosphate O-acyltransferase, EC 2.3.1.51
   1-anteisoheptadecanoyl-sn-glycerol 3-phosphate (14-methyl-hexadecanoyl, anteiso-C17) + fa12coa,Anteiso-C17:0 CoA Anteisoheptadecanoyl-CoA -> Coenzyme A + 1,2-dianteisoheptadecanoyl-sn-glycerol 3-phosphate (14-methyl-hexadecanoyl, anteiso-C17)  (cytosol)
   Genes: W5W_RS0110590 or W5W_RS0111100 or W5W_RS0108230

36. anteisoheptadecanoyl-phosphatidate cytidylyltransferase, EC 2.7.7.41
   CTP + proton + 1,2-dianteisoheptadecanoyl-sn-glycerol 3-phosphate (14-methyl-hexadecanoyl, anteiso-C17) -> CDP-1,2-dianteisoheptadecanoylglycerol (14-methyl-hexadecanoyl, anteiso-C17) + Diphosphate  (cytosol)
   Genes: W5W_RS0107635 or W5W_RS0108235

37. anteisoheptadecanoyl-CDPdiacylglycerolsn-glycerol-3-phosphate 3-phosphatidyltransferase, EC 2.7.8.5
   CDP-1,2-dianteisoheptadecanoylglycerol (14-methyl-hexadecanoyl, anteiso-C17) + Glycerol 3-phosphate -> CMP + proton + Phosphatidylglycerophosphate (14-methyl-hexadecanoyl, anteiso-C17)  (cytosol)
   Genes: W5W_RS0109250 or W5W_RS0111290 or W5W_RS0108240

38. anteisoheptadecanoyl-Phosphatidylglycerophosphate phosphohydrolase, EC 3.1.3.27
   Water + Phosphatidylglycerophosphate (14-methyl-hexadecanoyl, anteiso-C17) -> Phosphatidylglycerol (14-methyl-hexadecanoyl, anteiso-C17) + hydrogenphosphate  (cytosol)

39. anteisoheptadecanoyl-CDPdiacylglycerol-serine O-phosphatidyltransferase, EC 2.7.8.8
   CDP-1,2-dianteisoheptadecanoylglycerol (14-methyl-hexadecanoyl, anteiso-C17) + L-serine -> CMP + proton + Phosphatidylserine (14-methyl-hexadecanoyl, anteiso-C17)  (cytosol)

40. anteisoheptadecanoyl-phosphatidylserine decarboxylase, EC 4.1.1.65
   proton + Phosphatidylserine (14-methyl-hexadecanoyl, anteiso-C17) -> Carbon dioxide + Phosphatidylethanolamine (14-methyl-hexadecanoyl, anteiso-C17)  (cytosol)

41. isoheptadecanoyl-glycerol-3-phosphate O-acyltransferase, EC 2.3.1.15
   Glycerol 3-phosphate + fa11coa, Iso-C17:0 CoA Isoheptadecanoyl-CoA -> 1-isoheptadecanoyl-sn-glycerol 3-phosphate (15-methyl-hexadecanoyl, iso-C17) + Coenzyme A  (cytosol)

42. isoheptadecanoyl-1-acylglycerol-3-phosphate O-acyltransferase, EC 2.3.1.51
   1-isoheptadecanoyl-sn-glycerol 3-phosphate (15-methyl-hexadecanoyl, iso-C17) + fa11coa, Iso-C17:0 CoA Isoheptadecanoyl-CoA -> Coenzyme A + 1,2-diisoheptadecanoyl-sn-glycerol 3-phosphate (15-methyl-hexadecanoyl, iso-C17)  (cytosol)
   Genes: W5W_RS0110590 or W5W_RS0108230 or W5W_RS0111100

43. isoheptadecanoyl-phosphatidate cytidylyltransferase, EC 2.7.7.41
   CTP + proton + 1,2-diisoheptadecanoyl-sn-glycerol 3-phosphate (15-methyl-hexadecanoyl, iso-C17) -> CDP-1,2-diisoheptadecanoylglycerol (15-methyl-hexadecanoyl, iso-C17) + Diphosphate  (cytosol)
   Genes: W5W_RS0108235 or W5W_RS0107635

44. isoheptadecanoyl-CDPdiacylglycerolsn-glycerol-3-phosphate 3-phosphatidyltransferase, EC 2.7.8.5
   CDP-1,2-diisoheptadecanoylglycerol (15-methyl-hexadecanoyl, iso-C17) + Glycerol 3-phosphate -> CMP + proton + Phosphatidylglycerophosphate (15-methyl-hexadecanoyl, iso-C17)  (cytosol)
   Genes: W5W_RS0109250 or W5W_RS0111290 or W5W_RS0108240

45. isoheptadecanoyl-Phosphatidylglycerophosphate phosphohydrolase, EC 3.1.3.27
   Water + Phosphatidylglycerophosphate (15-methyl-hexadecanoyl, iso-C17) -> Phosphatidylglycerol (15-methyl-hexadecanoyl, iso-C17) + hydrogenphosphate  (cytosol)

46. isoheptadecanoyl-CDPdiacylglycerol-serine O-phosphatidyltransferase, EC 2.7.8.8
   CDP-1,2-diisoheptadecanoylglycerol (15-methyl-hexadecanoyl, iso-C17) + L-serine -> CMP + proton + Phosphatidylserine (15-methyl-hexadecanoyl, iso-C17)  (cytosol)

47. isoheptadecanoyl-phosphatidylserine decarboxylase, EC 4.1.1.65
   proton + Phosphatidylserine (15-methyl-hexadecanoyl, iso-C17) -> Carbon dioxide + Phosphatidylethanolamine (15-methyl-hexadecanoyl, iso-C17)  (cytosol)

48. glycerol-3-phosphate cytidylyltransferase, EC 2.7.7.39
   CTP + Glycerol 3-phosphate + proton -> CDPglycerol + Diphosphate  (cytosol)
   Genes: W5W_RS0105255

49. Glycerol-3-Phosphate Dehydrogenase (NAD), EC 1.1.1.94
   Glycerol 3-phosphate + Nicotinamide adenine dinucleotide <-> Dihydroxyacetone phosphate + proton + Nicotinamide adenine dinucleotide - reduced  (cytosol)
   Genes: W5W_RS0111095

50. Alkaline Phosphatase, EC 3.1.3.1
   Dihydroxyacetone phosphate + Water -> glycerone + hydrogenphosphate  (cytosol)
   Genes: W5W_RS0103670

51. glycerol-3-phosphate dehydrogenase (NADP), EC 1.1.1.94
   Glycerol 3-phosphate + Nicotinamide adenine dinucleotide phosphate -> Dihydroxyacetone phosphate + proton + Nicotinamide adenine dinucleotide phosphate - reduced  (cytosol)
   Genes: W5W_RS0111095

52. Phosphatidylglycerol synthase (n-C12:0), EC 2.7.8.5
   CDP-1,2-didodecanoylglycerol + Glycerol 3-phosphate -> CMP + proton + Phosphatidylglycerophosphate (didodecanoyl, n-C12:0)  (cytosol)
   Genes: W5W_RS0109250 or W5W_RS0111290 or W5W_RS0108240

53. Phosphatidylglycerol synthase (n-C14:1), EC 2.7.8.5
   CDP-1,2-ditetradec-7-enoylglycerol + Glycerol 3-phosphate -> CMP + proton + Phosphatidylglycerophosphate (ditetradec-7-enoyl, n-C14:1)  (cytosol)
   Genes: W5W_RS0108240 or W5W_RS0111290 or W5W_RS0109250

54. Phosphatidylglycerol synthase (n-C16:0), EC 2.7.8.5
   CDP-1,2-dihexadecanoylglycerol + Glycerol 3-phosphate -> CMP + proton + Phosphatidylglycerophosphate (dihexadecanoyl, n-C16:0)  (cytosol)
   Genes: W5W_RS0111290 or W5W_RS0108240 or W5W_RS0109250

55. Phosphatidylglycerol synthase (n-C16:1), EC 2.7.8.5
   CDP-1,2-dihexadec-9-enoylglycerol + Glycerol 3-phosphate -> CMP + proton + Phosphatidylglycerophosphate (dihexadec-9-enoyl, n-C16:1)  (cytosol)
   Genes: W5W_RS0111290 or W5W_RS0108240 or W5W_RS0109250

56. Phosphatidylglycerol synthase (n-C18:1), EC 2.7.8.5
   CDP-1,2-dioctadec-11-enoylglycerol + Glycerol 3-phosphate -> CMP + proton + Phosphatidylglycerophosphate (dioctadec-11-enoyl, n-C18:1)  (cytosol)
   Genes: W5W_RS0111290 or W5W_RS0108240 or W5W_RS0109250

57. anteisopentadecanoyl-CDPdiacylglycerolsn-glycerol-3-phosphate 3-phosphatidyltransferase, EC 2.7.8.5
   CDP-1,2-dianteisopentadecanoylglycerol (12-methyl-tetradecanoyl, anteiso-C15) + Glycerol 3-phosphate -> CMP + proton + Phosphatidylglycerophosphate (12-methyl-tetradecanoyl, anteiso-C15)  (cytosol)
   Genes: W5W_RS0109250 or W5W_RS0108240 or W5W_RS0111290

58. isotetradecanoyl-CDPdiacylglycerolsn-glycerol-3-phosphate 3-phosphatidyltransferase, EC 2.7.8.5
   CDP-1,2-diisotetradecanoylglycerol (12-methyl-tridecanoyl, iso-C14) + Glycerol 3-phosphate -> CMP + proton + Phosphatidylglycerophosphate (12-methyltridecanoyl, iso-C14)  (cytosol)
   Genes: W5W_RS0111290 or W5W_RS0108240 or W5W_RS0109250

59. isopentadecanoyl-CDPdiacylglycerolsn-glycerol-3-phosphate 3-phosphatidyltransferase, EC 2.7.8.5
   CDP-1,2-diisopentadecanoylglycerol (13-methyl-tetradecanoyl, iso-C15) + Glycerol 3-phosphate -> CMP + proton + Phosphatidylglycerophosphate (13-methyltetradecanoyl, iso-C15)  (cytosol)
   Genes: W5W_RS0108240 or W5W_RS0111290 or W5W_RS0109250

60. isohexadecanoyl-CDPdiacylglycerolsn-glycerol-3-phosphate 3-phosphatidyltransferase, EC 2.7.8.5
   CDP-1,2-diisohexadecanoylglycerol (14-methyl-pentadecanoyl, iso-C16) + Glycerol 3-phosphate -> CMP + proton + Phosphatidylglycerophosphate (14-methylpentadecanoyl, iso-C16)  (cytosol)
   Genes: W5W_RS0111290 or W5W_RS0108240 or W5W_RS0109250

61. Phosphatidylserine syntase (n-C18:0), EC 2.7.8.8
   CDP-1,2-dioctadecanoylglycerol + L-serine -> CMP + proton + phosphatidylserine (dioctadecanoyl, n-C18:0)  (cytosol)

62. Phosphatidylserine decarboxylase (n-C18:0), EC 4.1.1.65
   proton + phosphatidylserine (dioctadecanoyl, n-C18:0) -> Carbon dioxide + phosphatidylethanolamine (dioctadecanoyl, n-C18:0)  (cytosol)

63. palmitoyl-1-acylglycerol-3-phosphate O-acyltransferase, EC 2.3.1.51
   1-hexadecanoyl-sn-glycerol 3-phosphate + Palmitoyl-CoA (n-C16:0CoA) -> Coenzyme A + 1,2-dihexadecanoyl-sn-glycerol 3-phosphate  (cytosol)
   Genes: W5W_RS0110590 or W5W_RS0108230 or W5W_RS0111100

64. CDP-diacylglycerol synthetase (n-C16:0), EC 2.7.7.41
   CTP + proton + 1,2-dihexadecanoyl-sn-glycerol 3-phosphate -> CDP-1,2-dihexadecanoylglycerol + Diphosphate  (cytosol)
   Genes: W5W_RS0107635 or W5W_RS0108235

65. isotetradecanoyl-1-acylglycerol-3-phosphate O-acyltransferase, EC 2.3.1.51
   1-isotetradecanoyl-sn-glycerol 3-phosphate (12-methyl-tridecanoyl, iso-C14) + fa1coa,Iso-C14:0 CoA Isotetradecanoyl-CoA -> Coenzyme A + proton + 1,2-diisotetradecanoyl-sn-glycerol 3-phosphate (12-methyl-tridecanoyl, iso-C14)  (cytosol)
   Genes: W5W_RS0110590 or W5W_RS0111100 or W5W_RS0108230

66. isotetradecanoyl-phosphatidate cytidylyltransferase, EC 2.7.7.41
   CTP + proton + 1,2-diisotetradecanoyl-sn-glycerol 3-phosphate (12-methyl-tridecanoyl, iso-C14) -> CDP-1,2-diisotetradecanoylglycerol (12-methyl-tridecanoyl, iso-C14) + Diphosphate  (cytosol)
   Genes: W5W_RS0107635 or W5W_RS0108235

67. isopentadecanoyl-1-acylglycerol-3-phosphate O-acyltransferase, EC 2.3.1.51
   1-isopentadecanoyl-sn-glycerol 3-phosphate (13-methyl-tetradecanoyl, iso-C15) + fa3coa,Iso-C15:0 CoA Isopentadecanoyl-CoA -> Coenzyme A + proton + 1,2-diisopentadecanoyl-sn-glycerol 3-phosphate (13-methyl-tetradecanoyl, iso-C15)  (cytosol)
   Genes: W5W_RS0110590 or W5W_RS0108230 or W5W_RS0111100

68. isopentadecanoyl-phosphatidate cytidylyltransferase, EC 2.7.7.41
   CTP + proton + 1,2-diisopentadecanoyl-sn-glycerol 3-phosphate (13-methyl-tetradecanoyl, iso-C15) -> CDP-1,2-diisopentadecanoylglycerol (13-methyl-tetradecanoyl, iso-C15) + Diphosphate  (cytosol)
   Genes: W5W_RS0108235 or W5W_RS0107635

69. isohexadecanoyl-1-acylglycerol-3-phosphate O-acyltransferase, EC 2.3.1.51
   1-isohexadecanoyl-sn-glycerol 3-phosphate (14-methyl-pentadecanoyl, iso-C16) + fa6coa,Iso-C16:0 CoA Isohexadecanoyl-CoA -> Coenzyme A + proton + 1,2-diisohexadecanoyl-sn-glycerol 3-phosphate (14-methyl-pentadecanoyl, iso-C16)  (cytosol)
   Genes: W5W_RS0110590 or W5W_RS0111100 or W5W_RS0108230

70. isohexadecanoyl-phosphatidate cytidylyltransferase, EC 2.7.7.41
   CTP + proton + 1,2-diisohexadecanoyl-sn-glycerol 3-phosphate (14-methyl-pentadecanoyl, iso-C16) -> CDP-1,2-diisohexadecanoylglycerol (14-methyl-pentadecanoyl, iso-C16) + Diphosphate  (cytosol)
   Genes: W5W_RS0108235 or W5W_RS0107635

71. anteisopentadecanoyl-1-acylglycerol-3-phosphate O-acyltransferase, EC 2.3.1.51
   1-anteisopentadecanoyl-sn-glycerol 3-phosphate (12-methyl-tetradecanoyl, anteiso-C15) + fa4coa,Anteiso-C15:0 CoA Anteisopentadecanoyl-CoA -> Coenzyme A + proton + 1,2-dianteisopentadecanoyl-sn-glycerol 3-phosphate (12-methyl-tetradecanoyl, anteiso-C15)  (cytosol)
   Genes: W5W_RS0110590 or W5W_RS0108230 or W5W_RS0111100

72. anteisopentadecanoyl-phosphatidate cytidylyltransferase, EC 2.7.7.41
   CTP + proton + 1,2-dianteisopentadecanoyl-sn-glycerol 3-phosphate (12-methyl-tetradecanoyl, anteiso-C15) -> CDP-1,2-dianteisopentadecanoylglycerol (12-methyl-tetradecanoyl, anteiso-C15) + Diphosphate  (cytosol)
   Genes: W5W_RS0107635 or W5W_RS0108235

73. CDP-diacylglycerol synthetase (n-C12:0), EC 2.7.7.41
   CTP + proton + 1,2-didodecanoyl-sn-glycerol 3-phosphate -> CDP-1,2-didodecanoylglycerol + Diphosphate  (cytosol)
   Genes: W5W_RS0108235 or W5W_RS0107635

74. 1-tetradecanoyl-sn-glycerol 3-phosphate O-acyltransferase (n-C14:0), EC 2.3.1.51
   1-tetradecanoyl-sn-glycerol 3-phosphate + Myristoyl-ACP (n-C14:0ACP) -> acyl carrier protein + 1,2-ditetradecanoyl-sn-glycerol 3-phosphate  (cytosol)
   Genes: W5W_RS0110590 or W5W_RS0108230 or W5W_RS0111100

75. 1-tetradec-7-enoyl-sn-glycerol 3-phosphate O-acyltransferase (n-C14:1), EC 2.3.1.51
   1-tetradec-7-enoyl-sn-glycerol 3-phosphate + cis-tetradec-7-enoyl-[acyl-carrier protein] (n-C14:1) -> acyl carrier protein + 1,2-ditetradec-7-enoyl-sn-glycerol 3-phosphate  (cytosol)
   Genes: W5W_RS0111100 or W5W_RS0108230 or W5W_RS0110590

76. CDP-diacylglycerol synthetase (n-C14:1), EC 2.7.7.41
   CTP + proton + 1,2-ditetradec-7-enoyl-sn-glycerol 3-phosphate -> CDP-1,2-ditetradec-7-enoylglycerol + Diphosphate  (cytosol)
   Genes: W5W_RS0107635 or W5W_RS0108235

77. 1-hexadecanoyl-sn-glycerol 3-phosphate O-acyltransferase (n-C16:0), EC 2.3.1.51
   1-hexadecanoyl-sn-glycerol 3-phosphate + Palmitoyl-ACP (n-C16:0ACP) -> acyl carrier protein + 1,2-dihexadecanoyl-sn-glycerol 3-phosphate  (cytosol)
   Genes: W5W_RS0108230 or W5W_RS0111100 or W5W_RS0110590

78. 1-hexadec-7-enoyl-sn-glycerol 3-phosphate O-acyltransferase (n-C16:1), EC 2.3.1.51
   1-hexadec-9-enoyl-sn-glycerol 3-phosphate + cis-hexadec-9-enoyl-[acyl-carrier protein] (n-C16:1) -> acyl carrier protein + 1,2-dihexadec-9-enoyl-sn-glycerol 3-phosphate  (cytosol)
   Genes: W5W_RS0108230 or W5W_RS0111100 or W5W_RS0110590

79. CDP-diacylglycerol synthetase (n-C16:1), EC 2.7.7.41
   CTP + proton + 1,2-dihexadec-9-enoyl-sn-glycerol 3-phosphate -> CDP-1,2-dihexadec-9-enoylglycerol + Diphosphate  (cytosol)
   Genes: W5W_RS0107635 or W5W_RS0108235

80. 1-octadec-7-enoyl-sn-glycerol 3-phosphate O-acyltransferase (n-C18:1), EC 2.3.1.51
   1-octadec-11-enoyl-sn-glycerol 3-phosphate + cis-octadec-11-enoyl-[acyl-carrier protein] (n-C18:1) -> acyl carrier protein + 1,2-dioctadec-11-enoyl-sn-glycerol 3-phosphate  (cytosol)
   Genes: W5W_RS0110590 or W5W_RS0111100 or W5W_RS0108230

81. CDP-diacylglycerol synthetase (n-C18:1), EC 2.7.7.41
   CTP + proton + 1,2-dioctadec-11-enoyl-sn-glycerol 3-phosphate -> CDP-1,2-dioctadec-11-enoylglycerol + Diphosphate  (cytosol)
   Genes: W5W_RS0107635 or W5W_RS0108235

82. Glycerophosphodiester Phosphodiesterase (Glycerophosphocholine), EC 3.1.4.2, 3.1.4.46
   sn-Glycero-3-phosphocholine + Water -> Choline + Glycerol 3-phosphate + proton  (cytosol)
   Genes: W5W_RS0113560 or W5W_RS0105590

83. Lysophospholipase L1 (2-acylglycerophosphotidate, n-C12:0), EC 3.1.1.5
   1-acyl-sn-glycerol 3-phosphate(2-) + Water -> laurate + Glycerol 3-phosphate + proton  (cytosol)
   Genes: W5W_RS0101665 or W5W_RS0104925 or W5W_RS0100025 or W5W_RS0112440

84. Lysophospholipase L1 (2-acylglycerophosphotidate, n-C14:0), EC 3.1.1.5
   1-tetradecanoyl-sn-glycerol 3-phosphate + Water -> Glycerol 3-phosphate + proton + tetradecanoate (n-C14:0)  (cytosol)
   Genes: W5W_RS0104925 or W5W_RS0100025 or W5W_RS0101665 or W5W_RS0112440

85. Lysophospholipase L1 (2-acylglycerophosphotidate, n-C14:1), EC 3.1.1.5
   1-tetradec-7-enoyl-sn-glycerol 3-phosphate + Water -> Glycerol 3-phosphate + proton + tetradecenoate (n-C14:1)  (cytosol)
   Genes: W5W_RS0101665 or W5W_RS0104925 or W5W_RS0100025 or W5W_RS0112440

86. Lysophospholipase L1 (2-acylglycerophosphotidate, n-C16:0), EC 3.1.1.5
   1-hexadecanoyl-sn-glycerol 3-phosphate + Water -> Glycerol 3-phosphate + proton + Hexadecanoate (n-C16:0)  (cytosol)
   Genes: W5W_RS0112440 or W5W_RS0101665 or W5W_RS0104925 or W5W_RS0100025

87. Lysophospholipase L1 (2-acylglycerophosphotidate, n-C16:1), EC 3.1.1.5
   1-hexadec-9-enoyl-sn-glycerol 3-phosphate + Water -> Glycerol 3-phosphate + proton + Hexadecenoate (n-C16:1)  (cytosol)
   Genes: W5W_RS0100025 or W5W_RS0104925 or W5W_RS0101665 or W5W_RS0112440

88. Lysophospholipase L1 (2-acylglycerophosphotidate, n-C18:1), EC 3.1.1.5
   1-octadec-11-enoyl-sn-glycerol 3-phosphate + Water -> Glycerol 3-phosphate + proton + octadecenoate (n-C18:1)  (cytosol)
   Genes: W5W_RS0104925 or W5W_RS0100025 or W5W_RS0101665 or W5W_RS0112440

89. Lysophospholipase L1 (2-acylglycerophosphoethanolamine, n-C12:0), EC 3.1.1.5
   1-Acyl-sn-glycero-3-phosphoethanolamine (n-C12:0) + Water -> laurate + sn-Glycero-3-phosphoethanolamine + proton  (cytosol)
   Genes: W5W_RS0100025 or W5W_RS0104925 or W5W_RS0101665 or W5W_RS0112440

90. Glycerophosphodiester phosphodiesterase (Glycerophosphoethanolamine), EC 3.1.4.46
   sn-Glycero-3-phosphoethanolamine + Water -> Ethanolamine + Glycerol 3-phosphate + proton  (cytosol)
   Genes: W5W_RS0105590 or W5W_RS0113560

91. Lysophospholipase L1 (2-acylglycerophosphoethanolamine, n-C14:0), EC 3.1.1.5
   1-Acyl-sn-glycero-3-phosphoethanolamine (n-C14:0) + Water -> sn-Glycero-3-phosphoethanolamine + proton + tetradecanoate (n-C14:0)  (cytosol)
   Genes: W5W_RS0100025 or W5W_RS0104925 or W5W_RS0101665 or W5W_RS0112440

92. Lysophospholipase L1 (2-acylglycerophosphoethanolamine, n-C14:1), EC 3.1.1.5
   1-Acyl-sn-glycero-3-phosphoethanolamine (n-C14:1) + Water -> sn-Glycero-3-phosphoethanolamine + proton + tetradecenoate (n-C14:1)  (cytosol)
   Genes: W5W_RS0112440 or W5W_RS0104925 or W5W_RS0100025 or W5W_RS0101665

93. Lysophospholipase L1 (2-acylglycerophosphoethanolamine, n-C16:0), EC 3.1.1.5
   1-Acyl-sn-glycero-3-phosphoethanolamine (n-C16:0) + Water -> sn-Glycero-3-phosphoethanolamine + proton + Hexadecanoate (n-C16:0)  (cytosol)
   Genes: W5W_RS0104925 or W5W_RS0100025 or W5W_RS0101665 or W5W_RS0112440

94. Lysophospholipase L1 (2-acylglycerophosphoethanolamine, n-C16:1), EC 3.1.1.5
   1-Acyl-sn-glycero-3-phosphoethanolamine (n-C16:1) + Water -> sn-Glycero-3-phosphoethanolamine + proton + Hexadecenoate (n-C16:1)  (cytosol)
   Genes: W5W_RS0112440 or W5W_RS0101665 or W5W_RS0104925 or W5W_RS0100025

95. Lysophospholipase L1 (2-acylglycerophosphoethanolamine, n-C18:0), EC 3.1.1.5
   1-Acyl-sn-glycero-3-phosphoethanolamine (n-C18:0) + Water -> sn-Glycero-3-phosphoethanolamine + proton + octadecanoate (n-C18:0)  (cytosol)
   Genes: W5W_RS0100025 or W5W_RS0104925 or W5W_RS0101665 or W5W_RS0112440

96. Lysophospholipase L1 (2-acylglycerophosphoethanolamine, n-C18:1), EC 3.1.1.5
   1-Acyl-sn-glycero-3-phosphoethanolamine (n-C18:1) + Water -> sn-Glycero-3-phosphoethanolamine + proton + octadecenoate (n-C18:1)  (cytosol)
   Genes: W5W_RS0112440 or W5W_RS0101665 or W5W_RS0100025 or W5W_RS0104925

97. Lysophospholipase L1 (2-acylglycerophosphoglycerol, n-C12:0), EC 3.1.1.5
   1-Acyl-sn-glycero-3-phosphoglycerol (n-C12:0) + Water -> laurate + Glycerophosphoglycerol + proton  (cytosol)
   Genes: W5W_RS0112440 or W5W_RS0100025 or W5W_RS0104925 or W5W_RS0101665

98. Glycerophosphodiester phosphodiesterase (Glycerophosphoglycerol), EC 3.1.4.46
   Glycerophosphoglycerol + Water -> Glycerol 3-phosphate + Glycerol + proton  (cytosol)
   Genes: W5W_RS0113560 or W5W_RS0105590

99. Lysophospholipase L1 (2-acylglycerophosphoglycerol, n-C14:0), EC 3.1.1.5
   1-Acyl-sn-glycero-3-phosphoglycerol (n-C14:0) + Water -> Glycerophosphoglycerol + proton + tetradecanoate (n-C14:0)  (cytosol)
   Genes: W5W_RS0100025 or W5W_RS0104925 or W5W_RS0101665 or W5W_RS0112440

100. Lysophospholipase L1 (2-acylglycerophosphoglycerol, n-C14:1), EC 3.1.1.5
   1-Acyl-sn-glycero-3-phosphoglycerol (n-C14:1) + Water -> Glycerophosphoglycerol + proton + tetradecenoate (n-C14:1)  (cytosol)
   Genes: W5W_RS0112440 or W5W_RS0100025 or W5W_RS0104925 or W5W_RS0101665

101. Lysophospholipase L1 (2-acylglycerophosphoglycerol, n-C16:0), EC 3.1.1.5
   1-Acyl-sn-glycero-3-phosphoglycerol (n-C16:0) + Water -> Glycerophosphoglycerol + proton + Hexadecanoate (n-C16:0)  (cytosol)
   Genes: W5W_RS0101665 or W5W_RS0104925 or W5W_RS0100025 or W5W_RS0112440

102. Lysophospholipase L1 (2-acylglycerophosphoglycerol, n-C16:1), EC 3.1.1.5
   1-Acyl-sn-glycero-3-phosphoglycerol (n-C16:1) + Water -> Glycerophosphoglycerol + proton + Hexadecenoate (n-C16:1)  (cytosol)
   Genes: W5W_RS0112440 or W5W_RS0101665 or W5W_RS0100025 or W5W_RS0104925

103. Lysophospholipase L1 (2-acylglycerophosphoglycerol, n-C18:0), EC 3.1.1.5
   1-Acyl-sn-glycero-3-phosphoglycerol (n-C18:0) + Water -> Glycerophosphoglycerol + proton + octadecanoate (n-C18:0)  (cytosol)
   Genes: W5W_RS0112440 or W5W_RS0101665 or W5W_RS0100025 or W5W_RS0104925

104. Lysophospholipase L1 (2-acylglycerophosphoglycerol, n-C18:1), EC 3.1.1.5
   1-Acyl-sn-glycero-3-phosphoglycerol (n-C18:1) + Water -> Glycerophosphoglycerol + proton + octadecenoate (n-C18:1)  (cytosol)
   Genes: W5W_RS0101665 or W5W_RS0104925 or W5W_RS0100025 or W5W_RS0112440

105. Lysophospholipase L2 (2-acylglycerophosphotidate, n-C12:0), EC 3.1.1.5
   2-dodecanoyl-sn-glycerol 3-phosphate + Water -> laurate + Glycerol 3-phosphate + 2 proton  (cytosol)
   Genes: W5W_RS0104925 or W5W_RS0100025 or W5W_RS0101665 or W5W_RS0112440

106. Lysophospholipase L2 (2-acylglycerophosphotidate, n-C14:0), EC 3.1.1.5
   2-tetradecanoyl-sn-glycerol 3-phosphate + Water -> Glycerol 3-phosphate + 2 proton + tetradecanoate (n-C14:0)  (cytosol)
   Genes: W5W_RS0112440 or W5W_RS0101665 or W5W_RS0104925 or W5W_RS0100025

107. Lysophospholipase L2 (2-acylglycerophosphotidate, n-C14:1), EC 3.1.1.5
   2-tetradec-7-enoyl-sn-glycerol 3-phosphate + Water -> Glycerol 3-phosphate + 2 proton + tetradecenoate (n-C14:1)  (cytosol)
   Genes: W5W_RS0112440 or W5W_RS0101665 or W5W_RS0100025 or W5W_RS0104925

108. Lysophospholipase L2 (2-acylglycerophosphotidate, n-C16:0), EC 3.1.1.5
   2-hexadecanoyl-sn-glycerol 3-phosphate + Water -> Glycerol 3-phosphate + 2 proton + Hexadecanoate (n-C16:0)  (cytosol)
   Genes: W5W_RS0104925 or W5W_RS0100025 or W5W_RS0101665 or W5W_RS0112440

109. Lysophospholipase L2 (2-acylglycerophosphotidate, n-C16:1), EC 3.1.1.5
   2-hexadec-9-enoyl-sn-glycerol 3-phosphate + Water -> Glycerol 3-phosphate + 2 proton + Hexadecenoate (n-C16:1)  (cytosol)
   Genes: W5W_RS0101665 or W5W_RS0100025 or W5W_RS0104925 or W5W_RS0112440

110. Lysophospholipase L2 (2-acylglycerophosphotidate, n-C18:0), EC 3.1.1.5
   2-octadecanoyl-sn-glycerol 3-phosphate + Water -> Glycerol 3-phosphate + 2 proton + octadecanoate (n-C18:0)  (cytosol)
   Genes: W5W_RS0101665 or W5W_RS0100025 or W5W_RS0104925 or W5W_RS0112440

111. Lysophospholipase L2 (2-acylglycerophosphotidate, n-C18:1), EC 3.1.1.5
   2-octadec-11-enoyl-sn-glycerol 3-phosphate + Water -> Glycerol 3-phosphate + 2 proton + octadecenoate (n-C18:1)  (cytosol)
   Genes: W5W_RS0112440 or W5W_RS0100025 or W5W_RS0104925 or W5W_RS0101665

112. Lysophospholipase L2 (2-acylglycerophosphoethanolamine, n-C12:0), EC 3.1.1.5
   2-Acyl-sn-glycero-3-phosphoethanolamine (n-C12:0) + Water -> laurate + sn-Glycero-3-phosphoethanolamine + proton  (cytosol)
   Genes: W5W_RS0112440 or W5W_RS0101665 or W5W_RS0104925 or W5W_RS0100025

113. Lysophospholipase L2 (2-acylglycerophosphoethanolamine, n-C14:0), EC 3.1.1.5
   2-Acyl-sn-glycero-3-phosphoethanolamine (n-C14:0) + Water -> sn-Glycero-3-phosphoethanolamine + proton + tetradecanoate (n-C14:0)  (cytosol)
   Genes: W5W_RS0112440 or W5W_RS0101665 or W5W_RS0104925 or W5W_RS0100025

114. Lysophospholipase L2 (2-acylglycerophosphoethanolamine, n-C14:1), EC 3.1.1.5
   2-Acyl-sn-glycero-3-phosphoethanolamine (n-C14:1) + Water -> sn-Glycero-3-phosphoethanolamine + proton + tetradecenoate (n-C14:1)  (cytosol)
   Genes: W5W_RS0112440 or W5W_RS0101665 or W5W_RS0100025 or W5W_RS0104925

115. Lysophospholipase L2 (2-acylglycerophosphoethanolamine, n-C16:0), EC 3.1.1.5
   2-Acyl-sn-glycero-3-phosphoethanolamine (n-C16:0) + Water -> sn-Glycero-3-phosphoethanolamine + proton + Hexadecanoate (n-C16:0)  (cytosol)
   Genes: W5W_RS0112440 or W5W_RS0100025 or W5W_RS0104925 or W5W_RS0101665

116. Lysophospholipase L2 (2-acylglycerophosphoethanolamine, n-C16:1), EC 3.1.1.5
   2-Acyl-sn-glycero-3-phosphoethanolamine (n-C16:1) + Water -> sn-Glycero-3-phosphoethanolamine + proton + Hexadecenoate (n-C16:1)  (cytosol)
   Genes: W5W_RS0104925 or W5W_RS0100025 or W5W_RS0101665 or W5W_RS0112440

117. Lysophospholipase L2 (2-acylglycerophosphoethanolamine, n-C18:0), EC 3.1.1.5
   2-Acyl-sn-glycero-3-phosphoethanolamine (n-C18:0) + Water -> sn-Glycero-3-phosphoethanolamine + proton + octadecanoate (n-C18:0)  (cytosol)
   Genes: W5W_RS0112440 or W5W_RS0101665 or W5W_RS0100025 or W5W_RS0104925

118. Lysophospholipase L2 (2-acylglycerophosphoethanolamine, n-C18:1), EC 3.1.1.5
   2-Acyl-sn-glycero-3-phosphoethanolamine (n-C18:1) + Water -> sn-Glycero-3-phosphoethanolamine + proton + octadecenoate (n-C18:1)  (cytosol)
   Genes: W5W_RS0112440 or W5W_RS0104925 or W5W_RS0100025 or W5W_RS0101665

119. Lysophospholipase L2 (2-acylglycerophosphoglycerol, n-C12:0), EC 3.1.1.5
   2-Acyl-sn-glycero-3-phosphoglycerol (n-C12:0) + Water -> laurate + Glycerophosphoglycerol + proton  (cytosol)
   Genes: W5W_RS0112440 or W5W_RS0100025 or W5W_RS0104925 or W5W_RS0101665

120. Lysophospholipase L2 (2-acylglycerophosphoglycerol, n-C14:0), EC 3.1.1.5
   2-Acyl-sn-glycero-3-phosphoglycerol (n-C14:0) + Water -> Glycerophosphoglycerol + proton + tetradecanoate (n-C14:0)  (cytosol)
   Genes: W5W_RS0112440 or W5W_RS0100025 or W5W_RS0104925 or W5W_RS0101665

121. Lysophospholipase L2 (2-acylglycerophosphoglycerol, n-C14:1), EC 3.1.1.5
   2-Acyl-sn-glycero-3-phosphoglycerol (n-C14:1) + Water -> Glycerophosphoglycerol + proton + tetradecenoate (n-C14:1)  (cytosol)
   Genes: W5W_RS0101665 or W5W_RS0100025 or W5W_RS0104925 or W5W_RS0112440

122. Lysophospholipase L2 (2-acylglycerophosphoglycerol, n-C16:0), EC 3.1.1.5
   2-Acyl-sn-glycero-3-phosphoglycerol (n-C16:0) + Water -> Glycerophosphoglycerol + proton + Hexadecanoate (n-C16:0)  (cytosol)
   Genes: W5W_RS0104925 or W5W_RS0100025 or W5W_RS0101665 or W5W_RS0112440

123. Lysophospholipase L2 (2-acylglycerophosphoglycerol, n-C16:1), EC 3.1.1.5
   2-Acyl-sn-glycero-3-phosphoglycerol (n-C16:1) + Water -> Glycerophosphoglycerol + proton + Hexadecenoate (n-C16:1)  (cytosol)
   Genes: W5W_RS0104925 or W5W_RS0100025 or W5W_RS0101665 or W5W_RS0112440

124. Lysophospholipase L2 (2-acylglycerophosphoglycerol, n-C18:0), EC 3.1.1.5
   2-Acyl-sn-glycero-3-phosphoglycerol (n-C18:0) + Water -> Glycerophosphoglycerol + proton + octadecanoate (n-C18:0)  (cytosol)
   Genes: W5W_RS0100025 or W5W_RS0104925 or W5W_RS0101665 or W5W_RS0112440

125. Lysophospholipase L2 (2-acylglycerophosphoglycerol, n-C18:1), EC 3.1.1.5
   2-Acyl-sn-glycero-3-phosphoglycerol (n-C18:1) + Water -> Glycerophosphoglycerol + proton + octadecenoate (n-C18:1)  (cytosol)
   Genes: W5W_RS0112440 or W5W_RS0101665 or W5W_RS0100025 or W5W_RS0104925